AGORA2 Streptococcus agalactiae GB00003, a genome-scale metabolic model of Streptococcus agalactiae GB00003: subsystems with one or two reactions

Benzoate degradation
1. 4-oxalocrotonate tautomerase (2HMCOXT), EC 5.3.2.6
   2-Hydroxymuconate <-> 4-Oxalocrotonate  (cytosol)
   Genes: SAG0301_RS112645
2. 4-carboxymuconolactone decarboxylase (CMLDC), EC 4.1.1.44
   2-Carboxy-2,5-dihydro-5-oxofuran-2-acetate + proton -> 5-Oxo-4,5-dihydrofuran-2-acetate + Carbon dioxide  (cytosol)
   Genes: SAG0301_RS120070 or QOR44_RS02390

Zeatin biosynthesis
1. 2-Isopentenyl-diphosphate:ATP delta2-isopentenyltransferase (2IPDPIPT)
   ATP + Dimethylallyl diphosphate + proton <-> Isopentenyladenosine-5-triphosphate + Diphosphate  (cytosol)
   Genes: SAG0301_RS112820 or folP
2. 2-Isopentenyl-diphosphate:ADP delta2-isopentenyltransferase (IPDPIPT)
   ADP + Dimethylallyl diphosphate + proton <-> Isopnetenyladenosine-5-diphosphate + Diphosphate  (cytosol)
   Genes: SAG0301_RS112820 or folP

Toluene degradation
1. (3S)-3-Hydroxyacyl-CoA:NAD+ oxidoreductase (3HACOAOR)
   (Hydroxymethylphenyl)succinyl-CoA + Nicotinamide adenine dinucleotide <-> Benzoylsuccinyl-CoA + proton + Nicotinamide adenine dinucleotide - reduced  (cytosol)
   Genes: SAG0301_RS114885
2. 4-Carboxymethyl-4-methylbut-2-en-1,4-olide methylmutase (CMMBMM)
   4-Methylmuconolactone <-> 3-Methylmuconolactone  (cytosol)
   Genes: WP_001182531.1

Carbon fixation pathways in prokaryotes
1. 3-Hydroxypropionyl-CoA hydro-lyase (3HPCOAHL)
   3-hydroxypropanoyl-CoA(4-) <-> Water + acryloyl-CoA(4-)  (cytosol)
   Genes: WP_000667365.1

N-glycan degradation
1. CMP-N-acetylneuraminate:alpha-N-acetylneuraminyl-2,3-beta-D-galactoside alpha-2,8-N-acetylneuraminyltransferase (ANANBGANANT)
   CMP-N-acetyl-beta-neuraminate(2-) + alpha-N-acetylneuraminosyl-(2->3)-beta-D-galactosyl-(1->4)-beta-D-glucosylceramide(1-) <-> CMP + GD3 + proton  (cytosol)
   Genes: SAG0301_RS111830
2. CMP-N-acetylneuraminate:alpha-N-acetylneuraminyl-2,3-beta-D-galactoside alpha-2,8-N-acetylneuraminyltransferase (ANANGAANT)
   alpha-N-Acetylneuraminyl-2,3-beta-D-galactosyl-R + CMP-N-acetyl-beta-neuraminate(2-) <-> alpha-N-Acetylneuraminyl-2,8-alpha-N-acetylneuraminyl-2,3-beta-D- galactosyl-R + CMP + proton  (cytosol)
   Genes: SAG0301_RS111830

Ascorbate and aldarate metabolism
1. L-ascorbate 6-phosphate lactonase (ASCBPL), EC 3.1.1.-
   L-ascorbate-6-phosphate + Water -> 3-keto-L-gulonate-6-phosphate + proton  (cytosol)
   Genes: SAG0301_RS115550
2. galactarate dehydratase (GALCTD), EC 4.2.1.42
   D-Galactarate -> 5-Dehydro-4-deoxy-D-glucarate + Water  (cytosol)
   Genes: WP_000134281.1 or SAG0301_RS120480 or SAG0301_RS118875

Biotin metabolism
1. biotin-carboxyl-carrier-protein:carbon-dioxide ligase (ADP-forming) (BTNCLi)
   Holocarboxylase (biotin covalent bound to Lys residue of apoC) + ATP + Bicarbonate -> ADP + Carboxybiotin-carboxyl-carrier protein + proton + hydrogenphosphate  (cytosol)
   Genes: (SAG0301_RS120820 and SAG0301_RS120830 and SAG0301_RS117315 and unknown gene) or WP_001084008.1
2. Biotin synthase (BTS4), EC 2.8.1.6
   S-Adenosyl-L-methionine + Dethiobiotin + Sulfur -> Biotin + 5-Deoxyadenosine + proton + L-methionine  (cytosol)
   Genes: 1154892.3.2114.peg

Atrazine degradation
1. biuret amidohydrolase (BUAMDH)
   Biuret + Water <-> Allophanate + Ammonium  (cytosol)
   Genes: def or SAG0301_RS115975 or WP_000594935.1 or SAG0301_RS119290
2. Biuret amidohydrolase (BURTADH)
   Biuret + Water + proton <-> Carbon dioxide + Ammonium + Urea  (cytosol)
   Genes: def or SAG0301_RS119290 or WP_000594935.1 or SAG0301_RS115975

C5-branched dibasic acid metabolism
1. (3S)-citryl-CoA oxaloacetate-lyase (acetyl-CoA-forming) (CCOAOAAL)
   (3S)-Citryl-CoA <-> Acetyl-CoA + proton + Oxaloacetate  (cytosol)
   Genes: WP_000134312.1 or SAG0301_RS120200
2. methyloxaloacetate carboxy-lyase (2-oxobutanoate-forming) (MOACL)
   2-Oxobutanoate + Carbon dioxide <-> proton + Methyloxaloacetate  (cytosol)
   Genes: WP_000348826.1 or SAG0301_RS119335

Steroid metabolism
1. 3alpha,7alpha,24-trihydroxy-5beta-cholestanoyl-CoA oxidoreductase (NAD) (CE5166OR)
   25(S)-trihydroxycoprostanoyl-CoA + Nicotinamide adenine dinucleotide <-> 3a,7a-Dihydroxy-5b-24-oxocholestanoyl-CoA + proton + Nicotinamide adenine dinucleotide - reduced  (cytosol)
   Genes: SAG0301_RS114885

tRNA Charging
1. glutamyl-tRNA reductase (GLUTRR), EC 1.2.1.70
   L-Glutamyl-tRNA(Glu) + proton + Nicotinamide adenine dinucleotide phosphate - reduced -> L-Glutamate 1-semialdehyde + Nicotinamide adenine dinucleotide phosphate + tRNA (Glu)  (cytosol)
2. Glutamyl-tRNA synthetase (GLUTRS), EC 6.1.1.17
   ATP + L-glutamate + tRNA (Glu) -> AMP + L-Glutamyl-tRNA(Glu) + Diphosphate  (cytosol)
   Genes: SAG0301_RS119640

Sphingolipid metabolism
1. Sphingomyelin Phosphodiesterase (HMR_0795), EC 3.1.4.12
   Water + sphingomyelin betaine -> choline phosphate(1-) + N-acylsphingosine + proton  (cytosol)
   Genes: WP_000033928.1 or SAG0301_RS116165

Bile acid synthesis
1. Propanoyl Coenzyme A C-Acyltransferase cytosolic (HMR_1710c)
   3a,7a-Dihydroxy-5b-24-oxocholestanoyl-CoA + Coenzyme A -> chenodeoxycholoyl coenzyme a + Propanoyl-CoA  (cytosol)
   Genes: WP_000136503.1
2. Alcohol Dehydrogenase Bile Acid Biosynthesis (r0739)
   Nicotinamide adenine dinucleotide + 5beta-cholestane-3alpha,7alpha,26-triol <-> proton + Nicotinamide adenine dinucleotide - reduced + 3alpha,7alpha-dihydroxy-5beta-cholestan-26-al  (cytosol)
   Genes: SAG0301_RS119865 or QOR44_RS07990 or SAG0301_RS119870

Biosynthesis of siderophore group nonribosomal peptides
1. isochorismatase (ICHORT), EC 3.3.2.1
   Water + Isochorismate -> 2,3-Dihydro-2,3-dihydroxybenzoate + Pyruvate  (cytosol)
   Genes: WP_000128173.1 or SAG0301_RS114820 or WP_000158740.1

Lipopolysaccharide biosynthesis
1. 3-deoxy-manno-octulosonate cytidylyltransferase (KDOCT2), EC 2.7.7.38
   CTP + 3-Deoxy-D-manno-2-octulosonate -> CMP-3-deoxy-D-manno-octulosonate + Diphosphate  (cytosol)
   Genes: WP_000664683.1 or SAG0301_RS116025
2. dTDP-4-dehydrorhamnose reductase, reversible (TDPDRRr), EC 1.1.1.133
   dTDP-4-dehydro-6-deoxy-L-mannose(2-) + proton + Nicotinamide adenine dinucleotide phosphate - reduced <-> dTDP-L-rhamnose + Nicotinamide adenine dinucleotide phosphate  (cytosol)
   Genes: SAG0301_RS118835 or SAG0301_RS118835

Histone phosphorylation
1. [Protein]-L-serine epimerase (LSERE)
   Protein serine <-> [Protein]-D-serine  (cytosol)
   Genes: SAG0301_RS114550 or WP_000378349.1
2. ATP:protein-L-histidine N(pi)-phosphotransferase (PHPT)
   ATP + Protein histidine -> ADP + proton + Protein N-pros-phosphohistidine  (cytosol)
   Genes: SAG0301_RS120985 or WP_000047534.1

Limonene and pinene degradation
1. cis-2-Methyl-5-isopropylhexa-2,5-dienal dehydrogenase (MIPHDDH)
   cis-2-Methyl-5-isopropylhexa-2,5-dienal + Water + Nicotinamide adenine dinucleotide <-> cis-2-Methyl-5-isopropylhexa-2,5-dienoic acid + 2 proton + Nicotinamide adenine dinucleotide - reduced  (cytosol)
   Genes: SAG0301_RS112525 or WP_000542450.1
2. trans-2-Methyl-5-isopropylhexa-2,5-dienal dehydrogenase (TMIPHDH)
   Water + Nicotinamide adenine dinucleotide + trans-2-Methyl-5-isopropylhexa-2,5-dienal <-> 2 proton + Nicotinamide adenine dinucleotide - reduced + trans-2-Methyl-5-isopropylhexa-2,5-dienoic acid  (cytosol)
   Genes: WP_000542450.1 or SAG0301_RS112525

Primary amine metabolism
1. N-Methyl-2-oxoglutaramate methylamidohydrolase (MOGMAH)
   Water + N-Methyl-2-oxoglutaramate <-> 2-Oxoglutarate + methylammonium  (cytosol)
   Genes: WP_000824615.1 or WP_000231326.1 or WP_000392202.1

Citric acid cycle
1. ITP oxaloacetate carboxy lyase adding ITP phosphoenolpyruvate forming, irreversible (OAACLi)
   ITP(3-) + Oxaloacetate -> Carbon dioxide + IDP(3-) + Phosphoenolpyruvate  (cytosol)
   Genes: WP_000595814.1 or SAG0301_RS112580

Unassigned
1. Oxaloacetate Decarboxylase (OAADC), EC 1.1.1.38, 1.1.1.40, 4.1.1.-, 4.1.1.3
   proton + Oxaloacetate -> Carbon dioxide + Pyruvate  (cytosol)
   Genes: WP_000348826.1 or SAG0301_RS119335
2. ATP:(R)-Glycerate 3-Phosphotransferase Ec:2.7.1.31 (r0339)
   ATP + D-glycerate -> 3-Phospho-D-glycerate + ADP + proton  (cytosol)
   Genes: WP_000869908.1 or SAG0301_RS112430 or SAG0301_RS115800 or SAG0301_RS117490 or SAG0301_RS0111355

Cyanoamino acid metabolism
1. (Z)-phenylacetaldehyde-oxime hydro-lyase (PACALDOHL)
   (Z)-Phenylacetaldehyde oxime <-> Benzyl cyanide + Water  (cytosol)
   Genes: WP_000369171.1 or WP_000625941.1 or SAG0301_RS114940

Oxidative phosphorylation
1. Inorganic Diphosphatase (PPA), EC 3.6.1.1
   Water + Diphosphate -> proton + 2 hydrogenphosphate  (cytosol)
   Genes: QOR44_RS06870 or SAG0301_RS118970

Lipoate metabolism
1. RE1944 (RE1944C), EC 2.3.1.65
   ATP + Lipoate <-> lipoyl-AMP(1-) + Diphosphate  (cytosol)
   Genes: SAG0301_RS117065 or SAG0301_RS112545

Selenoamino acid metabolism
1. Se-Adenosylselenohomocysteine Hydrolase (SEAHCYSHYD), EC 3.3.1.1
   Water + Se-Adenosylselenohomocysteine -> Adenosine + Selenohomocysteine  (cytosol)
   Genes: SAG0301_RS114820 or WP_000128173.1 or WP_000158740.1
2. Selenate Adenylyltransferase (SELADT), EC 2.7.7.4
   ATP + proton + selenate -> Adenylylselenate + Diphosphate  (cytosol)
   Genes: neuA

ROS detoxification
1. Superoxide Dismutase (SPODM), EC 1.15.1.1
   2 proton + 2 superoxide -> Hydrogen peroxide + O2  (cytosol)
   Genes: SAG0301_RS117515
2. hydrogen peroxide reductase (thioredoxin) (THIORDXi), EC 1.11.1.7
   Hydrogen peroxide + Reduced thioredoxin -> 2 Water + Oxidized thioredoxin  (cytosol)
   Genes: SAG0301_RS115070

Taurine and hypotaurine metabolism
1. Hypotaurine:NAD+ Oxidoreductase (r0381)
   Water + Hypotaurine + Nicotinamide adenine dinucleotide <-> proton + Nicotinamide adenine dinucleotide - reduced + Taurine  (cytosol)
   Genes: WP_000043884.1
2. L-arginine:taurine amidinotransferase (TAUAT)
   L-arginine + Taurine <-> Ornithine + Taurocyamine  (cytosol)
   Genes: SAG0301_RS115595 or fsa or SAG0301_RS121435 or SAG0301_RS115230

Others
1. triphosphoribosyl-dephospho-CoA synthase (TPRDPCOAS)
   ATP + Dephospho-CoA + proton <-> Adenine + 2-(5-triphosphoribosyl)-3-dephospho-CoA  (cytosol)
   Genes: upp or SAG0301_RS114480 or QOR44_RS02145 or SAG0301_RS119135
2. Peptide-methionine thioredoxin-disulfide S-oxidoreductase (TRDOXOX)
   Water + Peptide-L-methionine + Oxidized thioredoxin <-> Peptide-L-methionine (R)-S-oxide + Reduced thioredoxin  (cytosol)
   Genes: SAG0301_RS116960

CoA catabolism
1. ATP:Pantothenate 4-Phosphotransferase (r0679), EC 2.7.1.33
   N-[(R)-pantothenoyl]-L-cysteinate + ATP <-> N-((R)-4-Phosphopantothenoyl)-L-cysteine + ADP + proton  (cytosol)
   Genes: SAG0301_RS116870